Cardiolipin Biosynthesis CL(14:1(9Z)/18:1(9Z)/14:1(9Z)/18:1(11Z)) (SMP0010472, PW011330)

Organism: Saccharomyces cerevisiae
Category: Metabolic

Summary
The biosynthesis of cardiolipin (CL) begins in the endoplasmic reticulum. Glycerone phosphate interacts with an NADPH resulting in the release of NADP and glycerol 3-phosphate. Glycerol 3-phosphate reacts with glycerol-3-phosphate O-acyltransferase resulting in the release of 1-acyl-sn-glycerol 3-phosphate (lysophosphatidic acid or LysoPA). The resulting compound reacts with an acyl-CoA via lysophosphatidate acyltransferase, resulting in the release of a phosphatidic acid (PA or 1,2-diacyl-sn-glycerol 3-phosphate). Phosphatidic acid is transported to the mitochondrial outer membrane. Once in, it gets transported into the mitochondrial inner membrane. The phosphatidic acid reacts with cytidine triphosphate through a phosphatidate cytidyltransferase resulting in the release of a CDP-diacylglycerol (CDP-DG). The resulting compound reacts with a glycerol 3-phosphate through a CDP-diacylglycerol-glycerol-3-phosphate 3-phosphatidyltransferase resulting in the release of cytidine monophosphate and phosphatidylglycerophosphate (PGP). PGP reacts with phosphatidylglycerophosphatase GEP4 resulting in the release of phosphatidylglycerol (PG). PG reacts with a CDP-DG through a cardiolipin synthase resulting in the release of CL and cytidine monophosphate. Cardiolipin remodelling begins with the removal of an acyl chain to form 1-monolysocardiolipin (1-MLCL) via the lipase Cld1p. This is followed by the enzyme Taz1p transferring an acyl chain from a phospholipid (e.g. phosphatidylcholine) to reform cardiolipin.

Reactions
1. Hydrogen Ion + Glycerone phosphate + NADPH => NADP + Glycerol 3-phosphate
2. (2E)-Hexadecenoyl-CoA + Glycerol 3-phosphate => Coenzyme A + 1-palmitoylglycerol 3-phosphate; catalysed by Glycerol-3-phosphate O-acyltransferase (GPT2, SCT1)
3. Palmityl-CoA + 1-palmitoylglycerol 3-phosphate => Coenzyme A + PA(14:1(9Z)/18:1(9Z)); catalysed by oleoyl-CoA: lysophosphatidate acyltransferase (LOA1, ALE1, TGL4, SLC1, TGL5)
4. Transport: PA(14:1(9Z)/18:1(9Z)) [Endoplasmic Reticulum] => PA(14:1(9Z)/18:1(9Z)) [Mitochondrial Outer Membrane]; transporter: ERMES COMPLEX (MMM1, MDM12, MDM10, MDM34)
5. Transport: PA(14:1(9Z)/18:1(9Z)) [Mitochondrial Outer Membrane] => PA(14:1(9Z)/18:1(9Z)) [Inner Membrane]; transporter: Ups1/Mdm35p heterodimer (UPS1, MDM35)
6. Cytidine triphosphate + PA(14:1(9Z)/18:1(9Z)) + Hydrogen Ion => CDP-DG(14:1(9Z)/18:1(9Z)) + Pyrophosphate; catalysed by Phosphatidate cytidylyltransferase (CDS1, TAM41); EC 2.7.7.41
7. CDP-DG(14:1(9Z)/18:1(9Z)) + Glycerol 3-phosphate => Cytidine monophosphate + PGP(14:1(9Z)/18:1(9Z)) + Hydrogen Ion; catalysed by CDP-diacylglycerol--glycerol-3-phosphate 3-phosphatidyltransferase (PGS1); EC 2.7.8.5
8. Water + PGP(14:1(9Z)/18:1(9Z)) => PG(14:1(9Z)/18:1(9Z)) + Phosphate; catalysed by Phosphatidylglycerophosphatase GEP4, mitochondrial (GEP4); EC 3.1.3.27
9. CDP-DG(14:1(9Z)/18:1(11Z)) + PG(14:1(9Z)/18:1(9Z)) => Cytidine monophosphate + CL(14:1(9Z)/18:1(9Z)/14:1(9Z)/18:1(11Z)) + Hydrogen Ion; catalysed by Cardiolipin synthase (CMP-forming) (CRD1); EC 2.7.8.41
10. CL(14:1(9Z)/18:1(9Z)/14:1(9Z)/18:1(11Z)) => CL(14:1(9Z)/18:1(9Z)/14:1(9Z)/18:1(11Z)) (the change is not specified)
11. CL(14:1(9Z)/18:1(9Z)/14:1(9Z)/18:1(11Z)) => 1-MLCL(0:0/16:0/16:0/16:0); catalysed by lipase Cldp1 (CENPK1137D_3078)
12. 1-MLCL(0:0/16:0/16:0/16:0) => 2-MLCL(16:0/16:0/16:0/0:0)
13. 2-MLCL(16:0/16:0/16:0/0:0) => 2-MLCL(16:0/16:0/16:0/0:0) (the change is not specified)
14. 2-MLCL(16:0/16:0/16:0/0:0) => CL(14:1(9Z)/18:1(9Z)/14:1(9Z)/18:1(11Z)); catalysed by transacylase Taz1p (CENPK1137D_1833)

Proteins
Glycerol-3-phosphate O-acyltransferase 2 (GPT2, P36148); Glycerol-3-phosphate O-acyltransferase 1 (SCT1, P32784); acyl-CoA:lyso-phospholipid acyltransferase (ALE1, Q08548); Probable 1-acyl-sn-glycerol-3-phosphate acyltransferase (SLC1, P33333); Lipase 4 (TGL4, P36165); Lysophosphatidic acid:oleoyl-CoA acyltransferase 1 (LOA1, Q06508); Lipase 5 (TGL5, Q12043); CDP-diacylglycerol--glycerol-3-phosphate 3-phosphatidyltransferase (PGS1, P25578); Phosphatidate cytidylyltransferase, mitochondrial (TAM41, P53230); Phosphatidylglycerophosphatase GEP4, mitochondrial (GEP4, P38812); Protein UPS1, mitochondrial (UPS1, Q05776); Mitochondrial distribution and morphology protein 34 (MDM34, P53083); Phosphatidate cytidylyltransferase (CDS1, P38221); Mitochondrial distribution and morphology protein 35 (MDM35, O60200); Maintenance of mitochondrial morphology protein 1 (MMM1, P41800); Mitochondrial distribution and morphology protein 10 (MDM10, P18409); Mitochondrial distribution and morphology protein 12 (MDM12, Q92328); Cardiolipin synthase (CMP-forming) (CRD1, Q07560); lipase Cldp1 (CENPK1137D_3078, N1P9W4); transacylase Taz1p (CENPK1137D_1833, N1NWI7)

Metabolites
(2E)-Hexadecenoyl-CoA; 1-MLCL(0:0/16:0/16:0/16:0); 1-palmitoylglycerol 3-phosphate; 2-MLCL(16:0/16:0/16:0/0:0); CDP-DG(14:1(9Z)/18:1(11Z)); CDP-DG(14:1(9Z)/18:1(9Z)); CL(14:1(9Z)/18:1(9Z)/14:1(9Z)/18:1(11Z)); Coenzyme A; Cytidine monophosphate; Cytidine triphosphate; Glycerol 3-phosphate; Glycerone phosphate; Hydrogen Ion; NADP; NADPH; PA(14:1(9Z)/18:1(9Z)); PG(14:1(9Z)/18:1(9Z)); PGP(14:1(9Z)/18:1(9Z)); Palmityl-CoA; Phosphate; Pyrophosphate; Water